SRR9206184.asm1 (Gibbons-Lab/2021_microbiome_course_data): Reactions with no subsystem
Organism: an organism or community that the file does not name
45 reactions and 34 genes.

- NADH + Phenylacetaldehyde ⇌ NAD+ + Phenylethyl alcohol in the cytosol. Aryl alcohol dehydrogenase, encoded by k141_106_117.
- 3'-Phosphoadenylylselenate + Reduced thioredoxin → 2 H+ + Adenosine 3',5'-bisphosphate + Selenite + Oxidized thioredoxin in the cytosol. Phosphoadenylyl selenate reductase  thioredoxin, encoded by k141_107_45 or k141_5_32.
- 5-amino-1-(5-phospho-D-ribosyl)imidazole + S-Adenosyl-L-methionine → 4-Amino-2-methyl-5-phosphomethylpyrimidine + Carbon monoxide + 5'-Deoxyadenosine + Formate + H+ + L-Methionine in the cytosol. Phosphomethylpyrimidine synthase, encoded by k141_130_160.
- 4-Amino-2-methyl-5-phosphomethylpyrimidine + ATP → 2-Methyl-4-amino-5-hydroxymethylpyrimidine diphosphate + ADP + H+ in the cytosol. 4-amino-5-hydroxymethyl-2-methylpyrimidine 5-phosphotransferase (ATP), no gene assigned.
- 0.000223 10-Formyltetrahydrofolate + 0.513689 L-Alanine + 0.000223 S-Adenosyl-L-methionine + 0.295792 L-Arginine + 0.241055 L-Asparagine + 0.241055 L-Aspartate + 54.1248 ATP + 0.005205 Calcium + 0.005205 Chloride + 0.000576 CoA + 0.0001 Co2+ + 0.133508 CTP + 0.000709 Copper + 0.09158 L-Cysteine + 0.026166 DATP + 0.027017 DCTP + 0.027017 DGTP + 0.026166 DTTP + 0.000223 FAD + 0.006715 Fe2+ + 0.007808 Iron (Fe3+) + 0.26316 L-Glutamine + 0.26316 L-Glutamate + 0.612638 Glycine + 0.215096 GTP + 48.6015 H2O + 0.094738 L-Histidine + 0.290529 L-Isoleucine + 0.195193 Potassium + 0.450531 L-Leucine + 0.343161 L-Lysine + 0.153686 L-Methionine + 0.008675 Magnesium + 0.000223 5,10-Methylenetetrahydrofolate + 0.000691 Manganese + 0.0001 Menaquinol 8 + 0.001831 NAD+ + 0.000447 NADP+ + 0.185265 L-Phenylalanine + 0.221055 L-Proline + 0.000223 Pyridoxal 5'-phosphate + 0.000223 Riboflavin C17H20N4O6 + 0.215792 L-Serine + 0.004338 Sulfate + 0.000223 5,6,7,8-Tetrahydrofolate + 0.000223 Thiamine diphosphate + 0.253687 L-Threonine + 0.056843 L-Tryptophan + 0.137896 L-Tyrosine + 0.1 Undecaprenyl-diphospho-N-acetylmuramoyl-(N-acetylglucosamine)-L-ala-D-glu-meso-2,6-diaminopimeloyl-D-ala-D-ala + 0.144104 UTP + 0.423162 L-Valine + 0.000341 Zinc → 53.95 ADP + 53.95 H+ + 53.9457 Phosphate + 0.773903 Diphosphate in the cytosol. Biomass reaction, no gene assigned.
- Chorismate + Ammonia → Anthranilate + H2O + Pyruvate in the cytosol. Anthranilate synthase (NH3), encoded by k141_30_143 and k141_30_144.
- 2 H+ + Pyruvate + Thiamine diphosphate → 2-(alpha-Hydroxyethyl)thiamine diphosphate + CO2 in the cytosol. Pyruvate acetaldehydetransferase (decarboxylating), encoded by k141_112_202 and k141_37_42.
- 2-(alpha-Hydroxyethyl)thiamine diphosphate + 2-Oxobutanoate → (S)-2-Aceto-2-hydroxybutanoate + H+ + Thiamine diphosphate in the cytosol. 2-aceto-2-hydroxybutanoate synthase, encoded by k141_112_202 and k141_37_42.
- 2-(alpha-Hydroxyethyl)thiamine diphosphate ⇌ Acetaldehyde + Thiamine diphosphate in the cytosol. PDC, no gene assigned.
- 2-(alpha-Hydroxyethyl)thiamine diphosphate + Pyruvate → (S)-2-Acetolactate + H+ + Thiamine diphosphate in the cytosol. Acetolactate synthase, encoded by k141_112_202 and k141_37_42.
- 2 H+ + NADH + Ammonia + Pyruvate → L-Alanine + H2O + NAD+ in the cytosol. L-alanine dehydrogenase, encoded by k141_139_43.
- L-Aspartate + H2O + O2 → Hydrogen peroxide + H+ + Ammonia + Oxaloacetate in the cytosol. L-aspartate oxidase (deaminating; oxaloacetate), encoded by k141_136_70.
- 2 Hydrogen peroxide → 2 H2O + O2 in the periplasm. Catalase  periplasm, encoded by k141_131_11.
- ATP + Ammonia + UTP → ADP + CTP + H+ + Phosphate in the cytosol. CTP synthase (NH3), encoded by k141_64_66.
- N2-Formyl-N1-(5-phospho-D-ribosyl)glycinamide + 2 H+ + 5,6,7,8-Tetrahydrofolate → N1-(5-Phospho-D-ribosyl)glycinamide + H2O + 5,10-Methenyltetrahydrofolate in the cytosol. FGFT, encoded by k141_130_103 or k141_140_58.
- Flavodoxin (oxidized) - obsolete + H+ + NADPH → Flavodoxin (reduced) - obsolete + NADP+ in the cytosol. Flavodoxin reductase (NADPH) (EC 1.19.1.1), encoded by k141_30_159 or k141_36_31. KEGG R11485; MetaNetX MNXR99598.
- D-Galactose ⇌ Alpha D galactose in the cytosol. Aldose 1 epimerase, encoded by k141_66_14.
- Alpha D galactose + ATP → ADP + Alpha-D-Galactose 1-phosphate + H+ in the cytosol. Galactokinase, encoded by k141_66_12.
- ATP + L-Glutamate + Ammonia → ADP + L-Glutamine + Phosphate in the cytosol. Glutamine synthetase, encoded by k141_58_245 or k141_64_7.
- ATP + L-Glutamate + TRNA (Glu) → AMP + L-Glutamyl-tRNA(Glu) + Diphosphate in the cytosol. Glutamyl tRNA synthetase, encoded by k141_55_15.
- L-Histidinol + NAD+ → 2 H+ + L-Histidinal + NADH in the cytosol. Histidinol dehydrogenase, encoded by k141_107_63.
- H2O + L-Histidinal + NAD+ → H+ + L-Histidine + NADH in the cytosol. Histidinal dehydrogenase, encoded by k141_107_63.
- H2O + 4 Porphobilinogen → 4 H+ + Hydroxymethylbilane + 4 Ammonia in the cytosol. Hydroxymethylbilane synthase, no gene assigned.
- 2-C-methyl-D-erythritol 2,4-cyclodiphosphate + 2 Reduced ferredoxin + H+ → 2 Oxidized ferredoxin + 1-hydroxy-2-methyl-2-(E)-butenyl 4-diphosphate + H2O in the cytosol. 2C-methyl-D-erythritol 2,4 cyclodiphosphate dehydratase (FRDX), encoded by k141_34_2.
- Hydrogen peroxide + H+ + NADH → 2 H2O + NAD+ in the cytosol. NADH peroxidase (EC 1.11.1.1), encoded by k141_94_7 or (k141_132_52 and k141_132_53). Rhea 18509, 18510; KEGG R00090; MetaNetX MNXR101879.
- H+ + NADH + O2 → Hydrogen peroxide + NAD+ in the cytosol. NADH oxidase (EC 1.6.3.1, 1.6.3.3), encoded by k141_94_7. Rhea 11264, 11265; KEGG R07171; MetaNetX MNXR102010.
- H+ + O-Succinylbenzoyl-CoA → 1,4-Dihydroxy-2-naphthoyl-CoA + H2O in the cytosol. Naphthoate synthase a, encoded by k141_116_22.
- 1,4-Dihydroxy-2-naphthoyl-CoA + H2O → CoA + 1,4-Dihydroxy-2-naphthoate + H+ in the cytosol. Naphthoate synthase b, no gene assigned.
- NAD+ + O-Phospho-4-hydroxy-L-threonine → 2-Amino-3-oxo-4-phosphonooxybutyrate + H+ + NADH in the cytosol. Pyrodoxine-5-phosphate synthase a, encoded by k141_109_98.
- 2-Amino-3-oxo-4-phosphonooxybutyrate + H+ → 3-Amino-2-oxopropyl phosphate + CO2 in the cytosol. Pyrodoxine-5-phosphate synthase b, no gene assigned.
- 3-Amino-2-oxopropyl phosphate + 1-deoxy-D-xylulose 5-phosphate ⇌ 2 H2O + H+ + Pyridoxine 5'-phosphate + Phosphate in the cytosol. Pyrodoxine-5-phosphate synthase c, encoded by k141_129_38.
- Farnesyl diphosphate + 4 Isopentenyl diphosphate → All-trans-Heptaprenyl diphosphate + 4 Diphosphate in the cytosol. Prenyl transferase, encoded by k141_38_6.
- C'-(3-Indolyl)-glycerol 3-phosphate → Glyceraldehyde 3-phosphate + Indole in the cytosol. Tryptophan synthase, encoded by k141_30_142 and k141_30_148.
- Indole + L-Serine ⇌ H2O + L-Tryptophan in the cytosol. Tryptophan synthase, encoded by k141_30_142 and k141_30_148.
- Indolepyruvate + L-Phenylalanine ⇌ Phenylpyruvate + L-Tryptophan in the cytosol. Aromatic amino acid aminotransferase phenylalanine, encoded by k141_52_11.
- 4-Methyl-2-oxopentanoate + L-Phenylalanine ⇌ L-Leucine + Phenylpyruvate in the cytosol. Aromatic amino acid aminotransferase phenylalanine, encoded by k141_52_11.
- 4-Methyl-2-oxopentanoate + L-Tryptophan ⇌ Indolepyruvate + L-Leucine in the cytosol. Aromatic amino acid aminotransferase tryptophan, encoded by k141_52_11.
- (S)-3-Methyl-2-oxopentanoate + L-Tryptophan ⇌ L-Isoleucine + Indolepyruvate in the cytosol. Aromatic amino acid aminotransferase tryptophan, encoded by k141_52_11.
- (S)-3-Methyl-2-oxopentanoate + L-Phenylalanine ⇌ L-Isoleucine + Phenylpyruvate in the cytosol. Aromatic amino acid aminotransferase phenylalanine, encoded by k141_52_11.
- (S)-3-Methyl-2-oxopentanoate + L-Tyrosine ⇌ 3-(4-Hydroxyphenyl)pyruvate + L-Isoleucine in the cytosol. Aromatic amino acid aminotransferase tyrosine, encoded by k141_52_11.
- 4-Methyl-2-oxopentanoate + L-Tyrosine ⇌ 3-(4-Hydroxyphenyl)pyruvate + L-Leucine in the cytosol. Aromatic amino acid aminotransferase tyrosine, encoded by k141_52_11.
- Phenylpyruvate + L-Tyrosine ⇌ 3-(4-Hydroxyphenyl)pyruvate + L-Phenylalanine in the cytosol. Aromatic amino acid aminotransferase tyrosine, encoded by k141_52_11.
- Indolepyruvate + L-Tyrosine ⇌ 3-(4-Hydroxyphenyl)pyruvate + L-Tryptophan in the cytosol. Aromatic amino acid aminotransferase tyrosine, encoded by k141_52_11.
- Glyoxylate + 2 H+ + NADH + Ammonia → Glycine + H2O + NAD+ in the cytosol. Glycine oxidoreductase (NADH), encoded by k141_139_43.
- Glycine + H2O + O2 → Glyoxylate + Hydrogen peroxide + H+ + Ammonia in the cytosol. Glycine oxidase, encoded by k141_130_159.